1520820.0 (lanl/friendlyNets): Thiamine metabolism
Organism: Lachnospiraceae bacterium XBD2001
8 reactions and 6 genes.
The model file names no subsystems; reactions are grouped by the subsystem or pathway that their identifiers have in BiGG, VMH, KEGG or MetaCyc, so a group may be only a fragment of its pathway.

reaction | equation | compartment | EC | gene rule | PMID
rxn02484_c0: ATP:4-amino-5-hydroxymethyl-2-methylpyrimidine 5-phosphotransferase | Toxopyrimidine + ATP -> 4-Amino-5-phosphomethyl-2-methylpyrimidine + ADP + H+ | cytosol | 2.7.1.49 | SFT49646.1 | -
rxn03108_c0: ATP:4-amino-2-methyl-5-phosphomethylpyrimidine phosphotransferase | ATP + H+ + 4-Amino-5-phosphomethyl-2-methylpyrimidine -> ADP + 4-Amino-2-methyl-5-diphosphomethylpyrimidine | cytosol | 2.7.4.7 | SFT49646.1 | -
rxn02305_c0: 2-methyl-4-amino-5-hydroxymethylpyrimidine-diphosphate:4-methyl-5-(2-phosphoethyl)-thiazole 2-methyl-4-aminopyridine-5-methenyltransferase | 4-Methyl-5--2-phosphoethyl-thiazole + 4-Amino-2-methyl-5-diphosphomethylpyrimidine -> Thiamine phosphate + PPi | cytosol | 2.5.1.3 | SFT49674.1 | -
rxn23042_c0: thiamine-phosphate diphosphorylase | 2-(2-Carboxy-4-methylthiazol-5-yl)ethyl phosphate + 2 H+ + 4-Amino-2-methyl-5-diphosphomethylpyrimidine -> CO2 + PPi + Thiamine phosphate | cytosol | 2.5.1.3 | SFT49674.1 | -
rxn20643_c0: thiC (gene name) | S-Adenosyl-L-methionine + AIR <-> CO + 5'-Deoxyadenosine + Formate + L-Methionine + H+ + 4-Amino-5-phosphomethyl-2-methylpyrimidine | cytosol | 4.1.99.17 | SFT49635.1 | -
rxn00440_c0: ATP:thiamine diphosphotransferase | Thiamin + ATP -> TPP + AMP + H+ | cytosol | 2.7.6.2 | SFT57833.1 | -
rxn03909_c0: 1-Deoxy-D-xylulose-5-phosphate pyruvate-lyase (carboxylating) | Pyruvate + H+ + Glyceraldehyde3-phosphate -> CO2 + 1-deoxy-D-xylulose5-phosphate | cytosol | 2.2.1.7 | SFT33237.1 | -
rxn03075_c0: ATP:4-methyl-5-(2-hydroxyethyl)-thiazole 2-phosphotransferase | 4-Methyl-5--2-hydroxyethyl-thiazole + ATP -> ADP + H+ + 4-Methyl-5--2-phosphoethyl-thiazole | cytosol | 2.7.1.50 | SFT50853.1 | -